Cardiolipin Biosynthesis CL(i-12:0/i-14:0/18:2(9Z,11Z)/19:0) (SMP0389994)

Organism: Homo sapiens
Category: Metabolite Pathway / Metabolic

Summary:
Cardiolipin (CL) is an important component of the inner mitochondrial membrane where it constitutes about 20% of the total lipid composition. It is essential for the optimal function of numerous enzymes that are involved in mitochondrial energy metabolism (Wikipedia). Cardiolipin biosynthesis occurs mainly in the mitochondria, but there also exists an alternative synthesis route for CDP-diacylglycerol that takes place in the endoplasmic reticulum. This second route may supplement this pathway. All membrane-localized enzymes are coloured dark green in the image. First, dihydroxyacetone phosphate (or glycerone phosphate) from glycolysis is used by the cytosolic enzyme glycerol-3-phosphate dehydrogenase [NAD(+)] to synthesize sn-glycerol 3-phosphate. Second, the mitochondrial outer membrane enzyme glycerol-3-phosphate acyltransferase esterifies an acyl-group to the sn-1 position of sn-glycerol 3-phosphate to form 1-acyl-sn-glycerol 3-phosphate (lysophosphatidic acid or LPA). Third, the enzyme 1-acyl-sn-glycerol-3-phosphate acyltransferase converts LPA into phosphatidic acid (PA or 1,2-diacyl-sn-glycerol 3-phosphate) by esterifying an acyl-group to the sn-2 position of the glycerol backbone. PA is then transferred to the inner mitochondrial membrane to continue cardiolipin synthesis. Fourth, magnesium-dependent phosphatidate cytidylyltransferase catalyzes the conversion of PA into CDP-diacylglycerol. Fifth, CDP-diacylglycerol--glycerol-3-phosphate 3-phosphatidyltransferase synthesizes phosphatidylglycerophosphate (PGP). Sixth, phosphatidylglycerophosphatase and protein-tyrosine phosphatase dephosphorylates PGP to form phosphatidylglycerol (PG). Last, cardiolipin synthase catalyzes the synthesis of cardiolipin by transferring a phosphatidyl group from a second CDP-diacylglycerol to PG. It requires a divalent metal cation cofactor.

Reactions among these elements:
1. Dihydroxyacetone phosphate + NADH => Glycerol 3-phosphate + NAD; enzyme: Glycerol-3-phosphate dehydrogenase [NAD(+)], cytoplasmic (GPD1)
2. Isododecanoyl-CoA + Glycerol 3-phosphate => Coenzyme A + LysoPA(i-12:0/0:0); enzyme: Glycerol-3-phosphate acyltransferase (GPAM)
3. LysoPA(i-12:0/0:0) + Isotetradecanoyl-CoA => PA(i-12:0/i-14:0) + Coenzyme A; enzyme: 1-Acyl-sn-glycerol-3-phosphate acyltransferase epsilon (AGPAT5)
4. Cytidine triphosphate + PA(i-12:0/i-14:0) => Pyrophosphate + CDP-DG(i-12:0/i-14:0); enzyme: Phosphatidate cytidylyltransferase 2 (CDS2)
5. CDP-DG(i-12:0/i-14:0) + Glycerol 3-phosphate => PGP(i-12:0/i-14:0) + Cytidine monophosphate; enzyme: CDP-diacylglycerol--glycerol-3-phosphate 3-phosphatidyltransferase, mitochondrial (PGS1)

Proteins:
Glycerol-3-phosphate dehydrogenase [NAD(+)], cytoplasmic (GPD1, P21695); 1-Acyl-sn-glycerol-3-phosphate acyltransferase epsilon (AGPAT5, Q9NUQ2); Phosphatidate cytidylyltransferase 2 (CDS2, O95674); CDP-diacylglycerol--glycerol-3-phosphate 3-phosphatidyltransferase, mitochondrial (PGS1, Q32NB8); Phosphatidylglycerophosphatase and protein-tyrosine phosphatase 1 (PTPMT1, Q8WUK0); Cardiolipin synthase (CRLS1, Q9UJA2); Glycerol-3-phosphate acyltransferase

Genes in the diagram:
GPAM

Metabolites:
CDP-DG(i-12:0/i-14:0); Coenzyme A; Cytidine monophosphate; Cytidine triphosphate; Dihydroxyacetone phosphate; Glycerol 3-phosphate; Hydrogen Ion; Isododecanoyl-CoA; Isotetradecanoyl-CoA; LysoPA(i-12:0/0:0); NAD; NADH; PA(i-12:0/i-14:0); PG(16:0/16:0); PGP(i-12:0/i-14:0); Phosphate; Pyrophosphate; Water

References:
PMID 16678169, PMID 21173190, PMID 22409430, PMID 16460752, PMID 24549054, PMID 7772607, PMID 14702039, PMID 17974005